One subsystem of EMBL GEMs Peptoniphilus timonensis JC401, a genome-scale metabolic model of Peptoniphilus timonensis JC401: 14 reactions and 6 genes.
The model file names no subsystems; reactions are grouped by the subsystem or pathway that their identifiers have in BiGG, VMH, KEGG or MetaCyc, so a group may be only a fragment of its pathway.

reaction | equation | compartment | EC | gene rule | PMID
3-deoxy-D-arabino-heptulosonate 7-phosphate synthetase | D-Erythrose 4-phosphate + H2O + Phosphoenolpyruvate -> 2-Dehydro-3-deoxy-D-arabino-heptonate 7-phosphate + Phosphate | cytosol | 2.5.1.54 | WP_019138337.1 | -
3-dehydroquinate synthase | 2-Dehydro-3-deoxy-D-arabino-heptonate 7-phosphate -> 3-Dehydroquinate + Phosphate | cytosol | 4.2.3.4 | WP_019138342.1 | -
3-dehydroquinate dehydratase, irreversible | 3-Dehydroquinate -> 3-Dehydroshikimate + H2O | cytosol | 4.2.1.10 | WP_019138338.1 | -
Shikimate dehydrogenase | 3-Dehydroshikimate + H+ + NADPH <-> NADP+ + Shikimate | cytosol | 1.1.1.282 | - | -
Shikimate kinase | ATP + Shikimate -> ADP + H+ + Shikimate 5-phosphate | cytosol | 2.7.1.71 | - | -
3-phosphoshikimate 1-carboxyvinyltransferase | Phosphoenolpyruvate + Shikimate 5-phosphate <-> 5-O-(1-Carboxyvinyl)-3-phosphoshikimate + Phosphate | cytosol | 2.5.1.19 | - | -
Chorismate synthase | 5-O-(1-Carboxyvinyl)-3-phosphoshikimate -> Chorismate + Phosphate | cytosol | 4.2.3.5 | WP_019138341.1 | -
Chorismate mutase | Chorismate -> Prephenate | cytosol | 5.4.99.5 | WP_019138337.1 | -
Prephenate dehydrogenase | NAD+ + Prephenate -> 3-(4-Hydroxyphenyl)pyruvate + CO2 + NADH | cytosol | 1.3.1.12 | - | -
Tyrosine transaminase | 2-Oxoglutarate + L-Tyrosine <-> 3-(4-Hydroxyphenyl)pyruvate + L-Glutamate | cytosol | 2.6.1.1, 2.6.1.5, 2.6.1.57 | WP_019137947.1 | -
Phenylalanine transaminase | 2-Oxoglutarate + L-Phenylalanine <-> L-Glutamate + Phenylpyruvate | cytosol | 2.6.1.9 | WP_019137947.1 | -
Prephenate dehydratase | H+ + Prephenate -> CO2 + H2O + Phenylpyruvate | cytosol | 4.2.1.91 | - | -
Indolepyruvate ferredoxin oxidoreductase | CoA + Indolepyruvate + Ferredoxin (oxidized form 4:2) <-> CO2 + H+ + Ferredoxin (reduced form 4:2) + S-2-(indol-3-yl)acetyl-CoA | cytosol | - | - | -
Tryptophanase (L-tryptophan) | H2O + L-Tryptophan <-> Indole + Ammonium + Pyruvate | cytosol | 4.1.99.1 | WP_019138765.1 | -

Genes: WP_019138337.1, WP_019138341.1, WP_019138342.1, WP_019138338.1, WP_019137947.1, WP_019138765.1

Subsystem: Tyrosine, Tryptophan, and Phenylalanine Metabolism